One subsystem of AGORA2 Bacillus velezensis UCMB5036, a genome-scale metabolic model of Bacillus velezensis UCMB5036, version 2.01: 11 reactions and 6 genes.

1. DCMP Deaminase, EC 3.5.4.12
   dCMP + Water + proton <-> dUMP + Ammonium  (cytosol)
   Genes: Bacillus_velezensis_UCMB5036__.RAST.CDS.2434
   Rhea 22927; KEGG R01663; MetaNetX MNXR97185

2. 5-Nucleotidase (dUMP), EC 3.1.3.5, 3.1.3.89
   dUMP + Water -> Deoxyuridine + hydrogenphosphate  (cytosol)
   Genes: Bacillus_velezensis_UCMB5036__.RAST.CDS.880 or Bacillus_velezensis_UCMB5036__.RAST.CDS.745
   Rhea 29358; KEGG R02102; MetaNetX MNXR102028

3. DUTP Diphosphatase, EC 3.6.1.-, 3.6.1.23, 3.6.1.9
   dUTP + Water -> dUMP + proton + Diphosphate  (cytosol)
   Genes: Bacillus_velezensis_UCMB5036__.RAST.CDS.1791
   Rhea 10251; KEGG R02100; MetaNetX MNXR97822

4. 5-Nucleotidase (UMP), EC 3.1.3.5
   Water + UMP -> hydrogenphosphate + Uridine  (cytosol)
   Genes: Bacillus_velezensis_UCMB5036__.RAST.CDS.880 or Bacillus_velezensis_UCMB5036__.RAST.CDS.745
   Rhea 29362; KEGG R00963; MetaNetX MNXR102032

5. Pyrimidine-Nucleoside Phosphorylase (Uracil), EC 2.4.2.2, 2.4.2.3
   hydrogenphosphate + Uridine <-> alpha-D-Ribose 1-phosphate + uracil  (cytosol)
   Genes: Bacillus_velezensis_UCMB5036__.RAST.CDS.3743
   Rhea 24391; KEGG R01876; MetaNetX MNXR103377

6. pyrimidine nucleoside phosphorylase cytosine, EC 2.4.2.2
   cytosine + alpha-D-Ribose 1-phosphate <-> Cytidine + hydrogenphosphate  (cytosol)
   Genes: Bacillus_velezensis_UCMB5036__.RAST.CDS.3743
   MetaNetX MNXR4547

7. Cytidine Deaminase, EC 3.5.4.5
   Cytidine + Water + proton -> Ammonium + Uridine  (cytosol)
   Genes: Bacillus_velezensis_UCMB5036__.RAST.CDS.2405
   Rhea 16072; KEGG R01878; MetaNetX MNXR97039

8. 5-Nucleotidase (dCMP), EC 3.1.3.5, 3.1.3.89
   dCMP + Water -> Deoxycytidine + hydrogenphosphate  (cytosol)
   Genes: Bacillus_velezensis_UCMB5036__.RAST.CDS.745 or Bacillus_velezensis_UCMB5036__.RAST.CDS.880
   Rhea 29366; KEGG R01664; MetaNetX MNXR102033

9. Deoxycytidine Deaminase, EC 3.5.4.5
   Deoxycytidine + Water + proton -> Deoxyuridine + Ammonium  (cytosol)
   Genes: Bacillus_velezensis_UCMB5036__.RAST.CDS.2405
   Rhea 13436; KEGG R02485; MetaNetX MNXR97207

10. 5-Nucleotidase (CMP), EC 3.1.3.5, 3.1.3.91
   CMP + Water -> Cytidine + hydrogenphosphate  (cytosol)
   Genes: Bacillus_velezensis_UCMB5036__.RAST.CDS.745 or Bacillus_velezensis_UCMB5036__.RAST.CDS.880
   Rhea 29370; KEGG R00511; MetaNetX MNXR102034

11. 5-Nucleotidase (dTMP), EC 3.1.3.35, 3.1.3.5, 3.1.3.89
   dTMP + Water -> hydrogenphosphate + Thymidine  (cytosol)
   Genes: Bacillus_velezensis_UCMB5036__.RAST.CDS.880 or Bacillus_velezensis_UCMB5036__.RAST.CDS.745
   Rhea 11083; KEGG R01569; MetaNetX MNXR102035

Genes: Bacillus_velezensis_UCMB5036__.RAST.CDS.2405, Bacillus_velezensis_UCMB5036__.RAST.CDS.2434, Bacillus_velezensis_UCMB5036__.RAST.CDS.1791, Bacillus_velezensis_UCMB5036__.RAST.CDS.880, Bacillus_velezensis_UCMB5036__.RAST.CDS.745, Bacillus_velezensis_UCMB5036__.RAST.CDS.3743

Subsystem: Pyrimidine catabolism